Lactobacillus plantarum strain Nizo2855 (Tjmoutinho/Lactobacillus): Transport
Organism: Lactiplantibacillus plantarum
107 reactions and 113 genes.
The model file names no subsystems; reactions are grouped by the subsystem or pathway that their identifiers have in BiGG, VMH, KEGG or MetaCyc, so a group may be only a fragment of its pathway.

reaction | equation | compartment | EC | gene rule | PMID
rxn10118_c: hydrogenase (ubiquinone-8: 2 protons) | 2 H+ [cytosol] + H2 [cytosol] + Ubiquinone-8 [cytosol] -> 2 H+ [extracellular] + Ubiquinol-8 [cytosol] | several | 1.18.99.1 | 1590_._219_._peg_._2536 | -
rxn05614_c: L-methionine R-oxide transport via ABC system | H2O [cytosol] + ATP [cytosol] + L-methionine R-oxide [extracellular] -> ADP [cytosol] + Phosphate [cytosol] + H+ [cytosol] + L-methionine R-oxide [cytosol] | several | - | (1590_._219_._peg_._1796 or 1590_._219_._peg_._265 or 1590_._219_._peg_._2671) and (1590_._219_._peg_._1798 or 1590_._219_._peg_._266 or 1590_._219_._peg_._2672) | -
rxn10344_c: Lead (Pb+2) ABC transporter | H2O [cytosol] + ATP [cytosol] + Pb [cytosol] -> ADP [cytosol] + Phosphate [cytosol] + H+ [cytosol] + Pb [extracellular] | several | - | 1590_._219_._peg_._1540 or 1590_._219_._peg_._2970 or 1590_._219_._peg_._835 | -
rxn05582_c: glycine transport in/out via proton symport | Glycine [extracellular] + H+ [extracellular] <-> Glycine [cytosol] + H+ [cytosol] | several | 2.A.3.1.- | 1590_._219_._peg_._2772 or 1590_._219_._peg_._2990 or 1590_._219_._peg_._328 | -
rxn05542_c: oligopeptide-transporting ATPase | H2O [cytosol] + ATP [cytosol] + L-alanylglycine [extracellular] -> ADP [cytosol] + Phosphate [cytosol] + H+ [cytosol] + L-alanylglycine [cytosol] | several | 3.6.3.23, 3.A.1.5.- | 1590_._219_._peg_._566 or 1590_._219_._peg_._568 or 1590_._219_._peg_._567 or (1590_._219_._peg_._1031 or 1590_._219_._peg_._1917 or 1590_._219_._peg_._1918 or 1590_._219_._peg_._2010 or 1590_._219_._peg_._2069 or 1590_._219_._peg_._2089 or 1590_._219_._peg_._570) | -
rxn05545_c: Dipeptide transport via ABC system (ala-thr) | H2O [cytosol] + ATP [cytosol] + ala-L-Thr-L [extracellular] -> ADP [cytosol] + Phosphate [cytosol] + H+ [cytosol] + ala-L-Thr-L [cytosol] | several | 3.A.1.5.- | 1590_._219_._peg_._566 or 1590_._219_._peg_._568 or 1590_._219_._peg_._567 or (1590_._219_._peg_._1031 or 1590_._219_._peg_._1917 or 1590_._219_._peg_._1918 or 1590_._219_._peg_._2010 or 1590_._219_._peg_._2069 or 1590_._219_._peg_._2089 or 1590_._219_._peg_._570) | -
rxn05541_c: Dipeptide transport via ABC system (ala-glu) | H2O [cytosol] + ATP [cytosol] + ala-L-glu-L [extracellular] -> ADP [cytosol] + Phosphate [cytosol] + H+ [cytosol] + ala-L-glu-L [cytosol] | several | 3.A.1.5.- | 1590_._219_._peg_._566 or 1590_._219_._peg_._568 or 1590_._219_._peg_._567 or (1590_._219_._peg_._1031 or 1590_._219_._peg_._1917 or 1590_._219_._peg_._1918 or 1590_._219_._peg_._2010 or 1590_._219_._peg_._2069 or 1590_._219_._peg_._2089 or 1590_._219_._peg_._570) | -
rxn05647_c: salicin transport via PEP:Pyr PTS | Phosphoenolpyruvate [cytosol] + Salicin [extracellular] <-> Pyruvate [cytosol] + Salicin-6P [cytosol] | several | - | (1590_._219_._peg_._1120 or 1590_._219_._peg_._1610 or 1590_._219_._peg_._2840 or 1590_._219_._peg_._2854) and (1590_._219_._peg_._1120 or 1590_._219_._peg_._1610 or 1590_._219_._peg_._2840 or 1590_._219_._peg_._2854) and (1590_._219_._peg_._1120 or 1590_._219_._peg_._1610 or 1590_._219_._peg_._2840 or 1590_._219_._peg_._2854 or 1590_._219_._peg_._3021) and 1590_._219_._peg_._560 | -
rxn05569_c: D-glucosamine transport via PEP:Pyr PTS | Phosphoenolpyruvate [cytosol] + GLUM [extracellular] <-> Pyruvate [cytosol] + D-Glucosamine phosphate [cytosol] | several | - | 1590_._219_._peg_._560 | -
rxn05560_c: D-fructose transport via PEP:Pyr PTS | Phosphoenolpyruvate [cytosol] + D-Fructose [extracellular] <-> Pyruvate [cytosol] + D-fructose-1-phosphate [cytosol] | several | - | (1590_._219_._peg_._2849 or 1590_._219_._peg_._2850 or 1590_._219_._peg_._3161) and (1590_._219_._peg_._2849 or 1590_._219_._peg_._2850 or 1590_._219_._peg_._3161) and 1590_._219_._peg_._3161 and 1590_._219_._peg_._560 | -
rxn05617_c: mannitol transport via PEP:Pyr PTS | Phosphoenolpyruvate [cytosol] + D-Mannitol [extracellular] <-> Pyruvate [cytosol] + D-mannitol-1-phosphate [cytosol] | several | - | 1590_._219_._peg_._1887 and 1590_._219_._peg_._1889 and 1590_._219_._peg_._1889 and 1590_._219_._peg_._560 | -
rxn05607_c: maltose transport via PEP:Pyr PTS | Phosphoenolpyruvate [cytosol] + Maltose [extracellular] <-> Pyruvate [cytosol] + maltose-6-phosphate [cytosol] | several | - | 1590_._219_._peg_._560 | -
rxn05655_c: sucrose transport via PEP:Pyr PTS | Phosphoenolpyruvate [cytosol] + Sucrose [extracellular] <-> Pyruvate [cytosol] + 6-Phosphosucrose [cytosol] | several | - | (1590_._219_._peg_._1684 or 1590_._219_._peg_._1929) and (1590_._219_._peg_._1684 or 1590_._219_._peg_._1929) and 1590_._219_._peg_._560 | -
rxn05567_c: Galactitol transport via PEP:Pyr PTS | Phosphoenolpyruvate [cytosol] + Dulcose [extracellular] <-> Pyruvate [cytosol] + Galactitol 1-phosphate [cytosol] | several | - | 1590_._219_._peg_._2822 and 1590_._219_._peg_._2823 and 1590_._219_._peg_._560 | -
rxn05485_c: N-Acetyl-D-glucosamine transport via PEP:Pyr PTS | Phosphoenolpyruvate [cytosol] + N-Acetyl-D-glucosamine [extracellular] <-> Pyruvate [cytosol] + N-Acetyl-D-glucosamine 6-phosphate [cytosol] | several | - | (1590_._219_._peg_._1466 or 1590_._219_._peg_._2366) and (1590_._219_._peg_._1466 or 1590_._219_._peg_._2366) and 1590_._219_._peg_._560 | -
rxn05501_c: arbutin transport via PEP:Pyr PTS | Phosphoenolpyruvate [cytosol] + Ursin [extracellular] <-> Pyruvate [cytosol] + Arbutin-6P [cytosol] | several | - | (1590_._219_._peg_._1120 or 1590_._219_._peg_._1610 or 1590_._219_._peg_._2840 or 1590_._219_._peg_._2854) and (1590_._219_._peg_._1120 or 1590_._219_._peg_._1610 or 1590_._219_._peg_._2840 or 1590_._219_._peg_._2854) and (1590_._219_._peg_._1120 or 1590_._219_._peg_._1610 or 1590_._219_._peg_._2840 or 1590_._219_._peg_._2854 or 1590_._219_._peg_._3021) and 1590_._219_._peg_._560 | -
rxn10184_c: D-sorbitol transport via PEP:Pyr PTS | Phosphoenolpyruvate [cytosol] + Sorbitol [extracellular] <-> Pyruvate [cytosol] + Sorbitol 6-phosphate [cytosol] | several | - | 1590_._219_._peg_._2116 and 1590_._219_._peg_._2118 and 1590_._219_._peg_._560 | -
rxn05610_c: D-mannose transport via PEP:Pyr PTS | Phosphoenolpyruvate [cytosol] + D-Mannose [extracellular] <-> Pyruvate [cytosol] + D-mannose-6-phosphate [cytosol] | several | - | 1590_._219_._peg_._898 or ((1590_._219_._peg_._896 or 1590_._219_._peg_._901 or 1590_._219_._peg_._902) and (1590_._219_._peg_._896 or 1590_._219_._peg_._901 or 1590_._219_._peg_._902) and 1590_._219_._peg_._560 and 1590_._219_._peg_._897) | -
rxn05226_c: D-glucose transport via PEP:Pyr PTS | D-Glucose [extracellular] + Phosphoenolpyruvate [cytosol] <-> Pyruvate [cytosol] + D-glucose-6-phosphate [cytosol] | several | - | 1590_._219_._peg_._560 | -
rxn02005_c: trehalose transport via PEP:Pyr PTS | Phosphoenolpyruvate [cytosol] + TRHL [extracellular] <-> Pyruvate [cytosol] + Trehalose 6-phosphate [cytosol] | several | - | (1590_._219_._peg_._1702 or 1590_._219_._peg_._1867 or 1590_._219_._peg_._1868) and (1590_._219_._peg_._1702 or 1590_._219_._peg_._1867 or 1590_._219_._peg_._1868) and 1590_._219_._peg_._560 | -
rxn05518_c: cellobiose transport via PEP:Pyr PTS | Phosphoenolpyruvate [cytosol] + CELB [extracellular] <-> Pyruvate [cytosol] + cellobiose 6-phoshate [cytosol] | several | - | ((1590_._219_._peg_._1501 or 1590_._219_._peg_._1851 or 1590_._219_._peg_._2561 or 1590_._219_._peg_._2860 or 1590_._219_._peg_._3020 or 1590_._219_._peg_._738 or 1590_._219_._peg_._741) and (1590_._219_._peg_._2170 or 1590_._219_._peg_._3022)) or (1590_._219_._peg_._1500 or 1590_._219_._peg_._2169 or 1590_._219_._peg_._3021) | -
rxn05516_c: Cadmium-translocating P-type ATPase | H2O [cytosol] + ATP [cytosol] + Cd2+ [cytosol] -> ADP [cytosol] + Phosphate [cytosol] + H+ [cytosol] + Cd2+ [extracellular] | several | 3.6.3.3, 3.6.3.46, 3.A.3.-.- | 1590_._219_._peg_._1540 or 1590_._219_._peg_._2970 or 1590_._219_._peg_._835 | -
rxn05158_c: ATP phosphohydrolase (glycerol-3-phosphate-importing) | H2O [cytosol] + ATP [cytosol] + Glycerol-3-phosphate [extracellular] -> ADP [cytosol] + Phosphate [cytosol] + H+ [cytosol] + Glycerol-3-phosphate [cytosol] | several | 3.6.3.20, 7.6.2.j | 1590_._219_._peg_._3074 or 1590_._219_._peg_._3075 | -
rxn05319_c: H2Ot5 | H2O [cytosol] -> H2O [extracellular] | several | - | - | -
rxn05298_c: Na+/glutamate symport | L-Glutamate [extracellular] + Na+ [extracellular] <-> L-Glutamate [cytosol] + Na+ [cytosol] | several | - | 1590_._219_._peg_._1332 | -
rxn05500_c: L-arabinose transport via proton symport | H+ [extracellular] + L-Arabinose [extracellular] <-> H+ [cytosol] + L-Arabinose [cytosol] | several | - | 1590_._219_._peg_._2813 | -
rxn05539_c: oligopeptide-transporting ATPase | H2O [cytosol] + ATP [cytosol] + Cys-Gly [extracellular] -> ADP [cytosol] + Phosphate [cytosol] + H+ [cytosol] + Cys-Gly [cytosol] | several | 3.6.3.23, 3.A.1.5.- | 1590_._219_._peg_._566 or 1590_._219_._peg_._568 or 1590_._219_._peg_._567 or (1590_._219_._peg_._1031 or 1590_._219_._peg_._1917 or 1590_._219_._peg_._1918 or 1590_._219_._peg_._2010 or 1590_._219_._peg_._2069 or 1590_._219_._peg_._2089 or 1590_._219_._peg_._570) | -
rxn05571_c: D-gluconate transport via proton symport, reversible | H+ [extracellular] + GLCN [extracellular] <-> H+ [cytosol] + GLCN [cytosol] | several | - | 1590_._219_._peg_._581 | -
rxn05466_c: Ammonia transport via diffusion | NH3 [extracellular] <-> NH3 [cytosol] | several | - | 1590_._219_._peg_._1786 | -
rxn05555_c: iron (II) transport via ABC system | H2O [cytosol] + ATP [cytosol] + Fe2+ [extracellular] -> ADP [cytosol] + Phosphate [cytosol] + H+ [cytosol] + Fe2+ [cytosol] | several | - | 1590_._219_._peg_._37 | -
rxn05535_c: oligopeptide-transporting ATPase | H2O [cytosol] + ATP [cytosol] + Gly-Met [extracellular] -> ADP [cytosol] + Phosphate [cytosol] + H+ [cytosol] + Gly-Met [cytosol] | several | 3.6.3.23, 3.A.1.5.- | 1590_._219_._peg_._566 or 1590_._219_._peg_._568 or 1590_._219_._peg_._567 or (1590_._219_._peg_._1031 or 1590_._219_._peg_._1917 or 1590_._219_._peg_._1918 or 1590_._219_._peg_._2010 or 1590_._219_._peg_._2069 or 1590_._219_._peg_._2089 or 1590_._219_._peg_._570) | -
rxn05145_c: phosphate-transporting ATPase | H2O [cytosol] + ATP [cytosol] + Phosphate [extracellular] <-> ADP [cytosol] + 2 Phosphate [cytosol] + H+ [cytosol] | several | 3.6.3.27, 3.A.1.7.-, 7.3.2.1 | (1590_._219_._peg_._981 or 1590_._219_._peg_._991) and (1590_._219_._peg_._994 or 1590_._219_._peg_._995) and 1590_._219_._peg_._992 and 1590_._219_._peg_._993 | -
rxn05219_c: nonpolar-amino-acid-transporting ATPase | H2O [cytosol] + ATP [cytosol] + L-Methionine [extracellular] -> ADP [cytosol] + Phosphate [cytosol] + L-Methionine [cytosol] + H+ [cytosol] | several | 3.6.3.22 | (1590_._219_._peg_._1796 or 1590_._219_._peg_._265 or 1590_._219_._peg_._2671) and (1590_._219_._peg_._1798 or 1590_._219_._peg_._266 or 1590_._219_._peg_._2672) | -
rxn10113_c: cytochrome oxidase bo3 (ubiquinol-8: 2.5 protons) | 0.5 O2 [cytosol] + 2.5 H+ [cytosol] + Ubiquinol-8 [cytosol] -> H2O [cytosol] + 2.5 H+ [extracellular] + Ubiquinone-8 [cytosol] | several | - | 1590_._219_._peg_._2536 and 1590_._219_._peg_._2537 | -
rxn05184_c: Choline ABC transport | H2O [cytosol] + ATP [cytosol] + Choline sulfate [extracellular] -> ADP [cytosol] + Phosphate [cytosol] + H+ [cytosol] + Choline sulfate [cytosol] | several | - | 1590_._219_._peg_._137 | -
rxn05150_c: zinc transport via ABC system | H2O [cytosol] + ATP [cytosol] + Zn2+ [extracellular] -> ADP [cytosol] + Phosphate [cytosol] + Zn2+ [cytosol] + H+ [cytosol] | several | 3.A.1.15.-, 7.2.2.s | 1590_._219_._peg_._764 | -
rxn05159_c: choline transport via ABC system | H2O [cytosol] + ATP [cytosol] + Choline [extracellular] -> ADP [cytosol] + Phosphate [cytosol] + H+ [cytosol] + Choline [cytosol] | several | - | 1590_._219_._peg_._137 | -
rxn05533_c: oligopeptide-transporting ATPase | H2O [cytosol] + ATP [cytosol] + ala-L-asp-L [extracellular] -> ADP [cytosol] + Phosphate [cytosol] + H+ [cytosol] + ala-L-asp-L [cytosol] | several | 3.6.3.23, 3.A.1.5.- | 1590_._219_._peg_._566 or 1590_._219_._peg_._568 or 1590_._219_._peg_._567 or (1590_._219_._peg_._1031 or 1590_._219_._peg_._1917 or 1590_._219_._peg_._1918 or 1590_._219_._peg_._2010 or 1590_._219_._peg_._2069 or 1590_._219_._peg_._2089 or 1590_._219_._peg_._570) | -
rxn12850_c: Gly-Phe ABC transporters | H2O [cytosol] + ATP [cytosol] + Gly-Phe [extracellular] -> ADP [cytosol] + Phosphate [cytosol] + H+ [cytosol] + Gly-Phe [cytosol] | several | 3.A.1.5.- | 1590_._219_._peg_._566 or 1590_._219_._peg_._568 or 1590_._219_._peg_._567 or (1590_._219_._peg_._1031 or 1590_._219_._peg_._1917 or 1590_._219_._peg_._1918 or 1590_._219_._peg_._2010 or 1590_._219_._peg_._2069 or 1590_._219_._peg_._2089 or 1590_._219_._peg_._570) | -
rxn05649_c: D-serine transport via proton symport | H+ [extracellular] + D-Serine [extracellular] <-> H+ [cytosol] + D-Serine [cytosol] | several | 2.A.3.1.- | 1590_._219_._peg_._2772 or 1590_._219_._peg_._2990 or 1590_._219_._peg_._328 | -
rxn05307_c: SERt2 | L-Serine [extracellular] + H+ [extracellular] <-> L-Serine [cytosol] + H+ [cytosol] | several | 2.A.42.-.- | (1590_._219_._peg_._2772 or 1590_._219_._peg_._2990 or 1590_._219_._peg_._328) or 1590_._219_._peg_._675 | -
rxn05671_c: D-xylose transport in via proton symport | H+ [extracellular] + Xylose [extracellular] <-> H+ [cytosol] + Xylose [cytosol] | several | - | 1590_._219_._peg_._2813 or (1590_._219_._peg_._1202 or 1590_._219_._peg_._1807) | -
rxn05188_c: ferrichrome transport via ABC system | H2O [cytosol] + ATP [cytosol] + Ferrichrome [extracellular] -> ADP [cytosol] + Phosphate [cytosol] + H+ [cytosol] + Ferrichrome [cytosol] | several | - | 1590_._219_._peg_._1584 | -
rxn05183_c: D-methionine transport via ABC system | H2O [cytosol] + ATP [cytosol] + D-Methionine [extracellular] -> ADP [cytosol] + Phosphate [cytosol] + H+ [cytosol] + D-Methionine [cytosol] | several | 7.4.2.j | (1590_._219_._peg_._1796 or 1590_._219_._peg_._265 or 1590_._219_._peg_._2671) and (1590_._219_._peg_._1798 or 1590_._219_._peg_._266 or 1590_._219_._peg_._2672) | -
rxn05193_c: Butyro-betaine ABC transport | H2O [cytosol] + ATP [cytosol] + Butyro-betaine [extracellular] -> ADP [cytosol] + Phosphate [cytosol] + H+ [cytosol] + Butyro-betaine [cytosol] | several | - | 1590_._219_._peg_._1770 and 1590_._219_._peg_._1771 and 1590_._219_._peg_._1771 | -
rxn12848_c: Gly-Cys ABC transporters | H2O [cytosol] + ATP [cytosol] + Gly-Cys [extracellular] -> ADP [cytosol] + Phosphate [cytosol] + H+ [cytosol] + Gly-Cys [cytosol] | several | 3.A.1.5.- | 1590_._219_._peg_._566 or 1590_._219_._peg_._568 or 1590_._219_._peg_._567 or (1590_._219_._peg_._1031 or 1590_._219_._peg_._1917 or 1590_._219_._peg_._1918 or 1590_._219_._peg_._2010 or 1590_._219_._peg_._2069 or 1590_._219_._peg_._2089 or 1590_._219_._peg_._570) | -
rxn05202_c: Xanthine ion-coupled transport | H+ [extracellular] + XAN [extracellular] <-> H+ [cytosol] + XAN [cytosol] | several | 2.A.40.-.- | 1590_._219_._peg_._2233 | -
rxn05547_c: oligopeptide-transporting ATPase | H2O [cytosol] + ATP [cytosol] + Gly-Gln [extracellular] -> ADP [cytosol] + Phosphate [cytosol] + H+ [cytosol] + Gly-Gln [cytosol] | several | 3.6.3.23, 3.A.1.5.- | 1590_._219_._peg_._566 or 1590_._219_._peg_._568 or 1590_._219_._peg_._567 or (1590_._219_._peg_._1031 or 1590_._219_._peg_._1917 or 1590_._219_._peg_._1918 or 1590_._219_._peg_._2010 or 1590_._219_._peg_._2069 or 1590_._219_._peg_._2089 or 1590_._219_._peg_._570) | -
rxn05682_c: allantoin transport in via proton symport | H+ [extracellular] + Allantoin [extracellular] <-> H+ [cytosol] + Allantoin [cytosol] | several | - | 1590_._219_._peg_._2962 | -
rxn05645_c: riboflavin transport in via proton symport | H+ [extracellular] + Riboflavin [extracellular] <-> H+ [cytosol] + Riboflavin [cytosol] | several | - | 1590_._219_._peg_._390 | -
rxn05494_c: D-alanine transport via proton symport | H+ [extracellular] + D-Alanine [extracellular] <-> H+ [cytosol] + D-Alanine [cytosol] | several | 2.A.3.1.- | (1590_._219_._peg_._2772 or 1590_._219_._peg_._2990 or 1590_._219_._peg_._328) or (1590_._219_._peg_._2772 or 1590_._219_._peg_._2990 or 1590_._219_._peg_._328) | -
rxn05566_c: D-galactose transport in via proton symport | H+ [extracellular] + Galactose [extracellular] <-> H+ [cytosol] + Galactose [cytosol] | several | - | 1590_._219_._peg_._2813 | -
rxn05527_c: cytosine transport in via proton symport | H+ [extracellular] + Cytosine [extracellular] <-> H+ [cytosol] + Cytosine [cytosol] | several | - | 1590_._219_._peg_._2962 | -
rxn05207_c: Na+/malate symporter | L-Malate [extracellular] + Na+ [extracellular] <-> L-Malate [cytosol] + Na+ [cytosol] | several | - | 1590_._219_._peg_._1303 or 1590_._219_._peg_._2040 | -
rxn05605_c: Maltose permease MAL31 | H+ [extracellular] + L-Malate [extracellular] <-> H+ [cytosol] + L-Malate [cytosol] | several | 2.A.56.-.- | 1590_._219_._peg_._1303 or 1590_._219_._peg_._2040 | -
rxn09657_c: Thiamine transporter | H+ [extracellular] + Thiamin [extracellular] <-> H+ [cytosol] + Thiamin [cytosol] | several | - | 1590_._219_._peg_._2962 | -
rxn05602_c: L-lactate reversible transport via proton symport | H+ [extracellular] + L-Lactate [extracellular] <-> H+ [cytosol] + L-Lactate [cytosol] | several | - | 1590_._219_._peg_._331 | -
rxn09674_c: L-lysine reversible transport via proton symport | L-Lysine [extracellular] + H+ [extracellular] <-> L-Lysine [cytosol] + H+ [cytosol] | several | - | 1590_._219_._peg_._1227 | -
rxn05181_c: Glycine betaine transport via ABC system | H2O [cytosol] + ATP [cytosol] + BET [extracellular] -> ADP [cytosol] + Phosphate [cytosol] + H+ [cytosol] + BET [cytosol] | several | 3.A.1.12.- | (1590_._219_._peg_._1770 and 1590_._219_._peg_._1771 and 1590_._219_._peg_._1771) or 1590_._219_._peg_._1770 | -
rxn12851_c: Gly-Try ABC transporters | H2O [cytosol] + ATP [cytosol] + Gly-Tyr [extracellular] -> ADP [cytosol] + Phosphate [cytosol] + H+ [cytosol] + Gly-Tyr [cytosol] | several | 3.A.1.5.- | 1590_._219_._peg_._566 or 1590_._219_._peg_._568 or 1590_._219_._peg_._567 or (1590_._219_._peg_._1031 or 1590_._219_._peg_._1917 or 1590_._219_._peg_._1918 or 1590_._219_._peg_._2010 or 1590_._219_._peg_._2069 or 1590_._219_._peg_._2089 or 1590_._219_._peg_._570) | -
rxn05195_c: ATP phosphohydrolase (ferric-ion-transporting) | H2O [cytosol] + ATP [cytosol] + fe3 [extracellular] -> ADP [cytosol] + Phosphate [cytosol] + H+ [cytosol] + fe3 [cytosol] | several | 3.6.3.30, 7.2.2.e | - | -
rxn05209_c: Proton sodium antiport | H+ [cytosol] + Na+ [extracellular] <-> H+ [extracellular] + Na+ [cytosol] | several | - | (1590_._219_._peg_._1339 or 1590_._219_._peg_._708) or (1590_._219_._peg_._1059 or 1590_._219_._peg_._1136 or 1590_._219_._peg_._2260 or 1590_._219_._peg_._2310) or (1590_._219_._peg_._1059 or 1590_._219_._peg_._1136 or 1590_._219_._peg_._2260 or 1590_._219_._peg_._2310) | -
rxn05618_c: manganese transport in via proton symport | Mn2+ [extracellular] + H+ [extracellular] -> Mn2+ [cytosol] + H+ [cytosol] | several | 2.A.55.-.- | 1590_._219_._peg_._1486 or 1590_._219_._peg_._1861 or 1590_._219_._peg_._3097 | -
rxn10474_c: cobalt transport in/out via permease (no H+) | Co2+ [cytosol] <-> Co2+ [extracellular] | several | - | 1590_._219_._peg_._800 | -
rxn05504_c: arsenobetaine transport in via ABC system | H2O [cytosol] + ATP [cytosol] + ARSENOBETAINE [extracellular] -> ADP [cytosol] + Phosphate [cytosol] + H+ [cytosol] + ARSENOBETAINE [cytosol] | several | - | 1590_._219_._peg_._1770 and 1590_._219_._peg_._1771 and 1590_._219_._peg_._1771 | -
rxn05613_c: L-methionine S-oxide transport via ABC system | H2O [cytosol] + ATP [cytosol] + L-Methionine S-oxide [extracellular] -> ADP [cytosol] + Phosphate [cytosol] + H+ [cytosol] + L-Methionine S-oxide [cytosol] | several | - | (1590_._219_._peg_._1796 or 1590_._219_._peg_._265 or 1590_._219_._peg_._2671) and (1590_._219_._peg_._1798 or 1590_._219_._peg_._266 or 1590_._219_._peg_._2672) | -
rxn05493_c: Transport of a-ketoglutarate, extracellular | 2-Oxoglutarate [extracellular] + H+ [extracellular] <-> 2-Oxoglutarate [cytosol] + H+ [cytosol] | several | 2.A.1.6.- | 1590_._219_._peg_._1303 or 1590_._219_._peg_._2040 | -
rxn10343_c: Mercury (Hg+2) ABC transporter | H2O [cytosol] + ATP [cytosol] + Hg2+ [cytosol] -> ADP [cytosol] + Phosphate [cytosol] + H+ [cytosol] + Hg2+ [extracellular] | several | - | 1590_._219_._peg_._1540 or 1590_._219_._peg_._2970 or 1590_._219_._peg_._835 | -
rxn05544_c: oligopeptide-transporting ATPase | H2O [cytosol] + ATP [cytosol] + Ala-Leu [extracellular] -> ADP [cytosol] + Phosphate [cytosol] + H+ [cytosol] + Ala-Leu [cytosol] | several | 3.6.3.23, 3.A.1.5.- | 1590_._219_._peg_._566 or 1590_._219_._peg_._568 or 1590_._219_._peg_._567 or (1590_._219_._peg_._1031 or 1590_._219_._peg_._1917 or 1590_._219_._peg_._1918 or 1590_._219_._peg_._2010 or 1590_._219_._peg_._2069 or 1590_._219_._peg_._2089 or 1590_._219_._peg_._570) | -
rxn05537_c: oligopeptide-transporting ATPase | H2O [cytosol] + ATP [cytosol] + gly-asp-L [extracellular] -> ADP [cytosol] + Phosphate [cytosol] + H+ [cytosol] + gly-asp-L [cytosol] | several | 3.6.3.23 | 1590_._219_._peg_._566 or 1590_._219_._peg_._568 or 1590_._219_._peg_._567 or (1590_._219_._peg_._1031 or 1590_._219_._peg_._1917 or 1590_._219_._peg_._1918 or 1590_._219_._peg_._2010 or 1590_._219_._peg_._2069 or 1590_._219_._peg_._2089 or 1590_._219_._peg_._570) | -
rxn10150_c: Citrate transport via succinate antiport | Succinate [cytosol] + Citrate [extracellular] <-> Succinate [extracellular] + Citrate [cytosol] | several | - | 1590_._219_._peg_._1292 | -
rxn10806_c: cytochrome oxidase bd (menaquinol-8: 2 protons) | 0.5 O2 [cytosol] + 2 H+ [cytosol] + Menaquinol 8 [cytosol] -> H2O [cytosol] + 2 H+ [extracellular] + Menaquinone 8 [cytosol] | several | - | 1590_._219_._peg_._2536 or 1590_._219_._peg_._2537 | -
rxn05160_c: monosaccharide-transporting ATPase | H2O [cytosol] + ATP [cytosol] + D-Ribose [extracellular] -> ADP [cytosol] + Phosphate [cytosol] + H+ [cytosol] + D-Ribose [cytosol] | several | 3.6.3.17 | 1590_._219_._peg_._2112 | -
rxn05201_c: Hypoxanthine ion-coupled transport | H+ [extracellular] + HYXN [extracellular] <-> H+ [cytosol] + HYXN [cytosol] | several | - | 1590_._219_._peg_._1090 or 1590_._219_._peg_._2231 | -
rxn05192_c: Crotono-betaine ABC transport | H2O [cytosol] + ATP [cytosol] + crotonobetaine [extracellular] -> ADP [cytosol] + Phosphate [cytosol] + H+ [cytosol] + crotonobetaine [cytosol] | several | - | 1590_._219_._peg_._1770 and 1590_._219_._peg_._1771 and 1590_._219_._peg_._1771 | -
rxn05538_c: Dipeptide transport via ABC system (gly-pro-L) | H2O [cytosol] + ATP [cytosol] + gly-pro-L [extracellular] -> ADP [cytosol] + Phosphate [cytosol] + H+ [cytosol] + gly-pro-L [cytosol] | several | 3.A.1.5.- | 1590_._219_._peg_._566 or 1590_._219_._peg_._568 or 1590_._219_._peg_._567 or (1590_._219_._peg_._1031 or 1590_._219_._peg_._1917 or 1590_._219_._peg_._1918 or 1590_._219_._peg_._2010 or 1590_._219_._peg_._2069 or 1590_._219_._peg_._2089 or 1590_._219_._peg_._570) | -
rxn12849_c: Gly-Leu ABC transporters | H2O [cytosol] + ATP [cytosol] + Gly-Leu [extracellular] -> ADP [cytosol] + Phosphate [cytosol] + H+ [cytosol] + Gly-Leu [cytosol] | several | 3.A.1.5.- | 1590_._219_._peg_._566 or 1590_._219_._peg_._568 or 1590_._219_._peg_._567 or (1590_._219_._peg_._1031 or 1590_._219_._peg_._1917 or 1590_._219_._peg_._1918 or 1590_._219_._peg_._2010 or 1590_._219_._peg_._2069 or 1590_._219_._peg_._2089 or 1590_._219_._peg_._570) | -
rxn05223_c: Biotin ABC transporter | H2O [cytosol] + ATP [cytosol] + BIOT [extracellular] -> ADP [cytosol] + Phosphate [cytosol] + H+ [cytosol] + BIOT [cytosol] | several | - | 1590_._219_._peg_._1802 | -
rxn05149_c: ABC-type manganese permease complex | H2O [cytosol] + ATP [cytosol] + Mn2+ [extracellular] -> ADP [cytosol] + Phosphate [cytosol] + Mn2+ [cytosol] + H+ [cytosol] | several | 3.6.3.35, 3.A.1.15.-, 7.2.2.c | 1590_._219_._peg_._1298 and 1590_._219_._peg_._1299 and 1590_._219_._peg_._1300 | -
rxn05468_c: O2 transport via diffusion | O2 [extracellular] <-> O2 [cytosol] | several | - | - | -
rxn05534_c: Dipeptide transport via ABC system (gly-glu) | H2O [cytosol] + ATP [cytosol] + gly-glu-L [extracellular] -> ADP [cytosol] + Phosphate [cytosol] + H+ [cytosol] + gly-glu-L [cytosol] | several | - | 1590_._219_._peg_._566 or 1590_._219_._peg_._568 or 1590_._219_._peg_._567 or (1590_._219_._peg_._1031 or 1590_._219_._peg_._1917 or 1590_._219_._peg_._1918 or 1590_._219_._peg_._2010 or 1590_._219_._peg_._2069 or 1590_._219_._peg_._2089 or 1590_._219_._peg_._570) | -
rxn05540_c: oligopeptide-transporting ATPase | H2O [cytosol] + ATP [cytosol] + Ala-Gln [extracellular] -> ADP [cytosol] + Phosphate [cytosol] + H+ [cytosol] + Ala-Gln [cytosol] | several | 3.6.3.23, 3.A.1.5.- | 1590_._219_._peg_._566 or 1590_._219_._peg_._568 or 1590_._219_._peg_._567 or (1590_._219_._peg_._1031 or 1590_._219_._peg_._1917 or 1590_._219_._peg_._1918 or 1590_._219_._peg_._2010 or 1590_._219_._peg_._2069 or 1590_._219_._peg_._2089 or 1590_._219_._peg_._570) | -
rxn05197_c: Uracil permease | H+ [extracellular] + Uracil [extracellular] <-> H+ [cytosol] + Uracil [cytosol] | several | 2.A.40.-.- | 1590_._219_._peg_._2962 or 1590_._219_._peg_._2654 | -
rxn05155_c: ATP phosphohydrolase (polar-amino-acid-importing) | H2O [cytosol] + ATP [cytosol] + L-Glutamine [extracellular] -> ADP [cytosol] + Phosphate [cytosol] + L-Glutamine [cytosol] + H+ [cytosol] | several | 3.6.3.21, 7.4.2.1 | 1590_._219_._peg_._1114 | -
rxn05536_c: Dipeptide transport via ABC system (met-ala) | H2O [cytosol] + ATP [cytosol] + met-L-ala-L [extracellular] -> ADP [cytosol] + Phosphate [cytosol] + H+ [cytosol] + met-L-ala-L [cytosol] | several | 3.A.1.5.- | 1590_._219_._peg_._566 or 1590_._219_._peg_._568 or 1590_._219_._peg_._567 or (1590_._219_._peg_._1031 or 1590_._219_._peg_._1917 or 1590_._219_._peg_._1918 or 1590_._219_._peg_._2010 or 1590_._219_._peg_._2069 or 1590_._219_._peg_._2089 or 1590_._219_._peg_._570) | -
rxn05546_c: Dipeptide transport via ABC system (gly-asn) | H2O [cytosol] + ATP [cytosol] + gly-asn-L [extracellular] -> ADP [cytosol] + Phosphate [cytosol] + H+ [cytosol] + gly-asn-L [cytosol] | several | 3.A.1.5.- | 1590_._219_._peg_._566 or 1590_._219_._peg_._568 or 1590_._219_._peg_._567 or (1590_._219_._peg_._1031 or 1590_._219_._peg_._1917 or 1590_._219_._peg_._1918 or 1590_._219_._peg_._2010 or 1590_._219_._peg_._2069 or 1590_._219_._peg_._2089 or 1590_._219_._peg_._570) | -
rxn05206_c: Potassium uptake | K+ [extracellular] <-> K+ [cytosol] | several | 1.A.1.-.- | 1590_._219_._peg_._2753 | -
rxn05543_c: oligopeptide-transporting ATPase | H2O [cytosol] + ATP [cytosol] + Ala-His [extracellular] -> ADP [cytosol] + Phosphate [cytosol] + H+ [cytosol] + Ala-His [cytosol] | several | 3.6.3.23, 3.A.1.5.- | 1590_._219_._peg_._566 or 1590_._219_._peg_._568 or 1590_._219_._peg_._567 or (1590_._219_._peg_._1031 or 1590_._219_._peg_._1917 or 1590_._219_._peg_._1918 or 1590_._219_._peg_._2010 or 1590_._219_._peg_._2069 or 1590_._219_._peg_._2089 or 1590_._219_._peg_._570) | -
rxn05177_c: thiamine transport via ABC system | H2O [cytosol] + ATP [cytosol] + Thiamin [extracellular] -> ADP [cytosol] + Phosphate [cytosol] + H+ [cytosol] + Thiamin [cytosol] | several | 7.6.2.p | 1590_._219_._peg_._1901 and 1590_._219_._peg_._1902 | -
rxn05467_c: CO2 transporter via diffusion | CO2 [extracellular] <-> CO2 [cytosol] | several | - | - | -
rxn10473_c: chlorideion transport out via diffusion | Cl- [extracellular] -> Cl- [cytosol] | several | - | - | -
rxn12664_c: Menaquinone transport | Menaquinone 7 [extracellular] -> Menaquinone 7 [cytosol] | several | - | - | -
rxn12860_c: ATP-dependent permease AUS1 | Lanosterol [extracellular] -> Lanosterol [cytosol] | several | - | - | -
rxn05148_c: Heme transport via ABC system | H2O [cytosol] + ATP [cytosol] + Heme [extracellular] -> ADP [cytosol] + Phosphate [cytosol] + Heme [cytosol] + H+ [cytosol] | several | - | - | -
rxn05514_c: calcium transport in/out via proton antiporter | Ca2+ [extracellular] + H+ [cytosol] -> Ca2+ [cytosol] + H+ [extracellular] | several | 2.A.19.-.- | - | -
rxn10161_c: Octadecanoate transport via proton symport | H+ [extracellular] + ocdca [extracellular] -> H+ [cytosol] + ocdca [cytosol] | several | - | - | -
rxn05651_c: sulfate transport in via proton symport | Sulfate [extracellular] + H+ [extracellular] -> Sulfate [cytosol] + H+ [cytosol] | several | 2.A.53.-.- | - | -
rxn05175_c: spermidine transport via ABC system | H2O [cytosol] + ATP [cytosol] + Spermidine [extracellular] -> ADP [cytosol] + Phosphate [cytosol] + H+ [cytosol] + Spermidine [cytosol] | several | 3.6.3.31 | - | -
rxn05255_c: folate transport via proton simport | H+ [extracellular] + Folate [extracellular] -> H+ [cytosol] + Folate [cytosol] | several | - | - | -
rxn05244_c: Branched chain amino acid:H+ symporter (Isoleucine) | H+ [extracellular] + L-Isoleucine [extracellular] -> H+ [cytosol] + L-Isoleucine [cytosol] | several | - | - | -
rxn10180_c: Pantothenate sodium symporter | PAN [extracellular] + Na+ [extracellular] -> PAN [cytosol] + Na+ [cytosol] | several | - | - | -
rxn05669_c: L-valine transport in via proton symport | H+ [extracellular] + L-Valine [extracellular] -> H+ [cytosol] + L-Valine [cytosol] | several | - | - | -
rxn10181_c: NMN permease | Nicotinamide ribonucleotide [extracellular] -> Nicotinamide ribonucleotide [cytosol] | several | - | - | -
rxn10481_c: Copper transport via ABC system | H2O [cytosol] + ATP [cytosol] + Cu2+ [extracellular] -> ADP [cytosol] + Phosphate [cytosol] + Cu2+ [cytosol] + H+ [cytosol] | several | - | 1590_._219_._peg_._1540 or 1590_._219_._peg_._2970 or 1590_._219_._peg_._835 | -
rxn05528_c: Copper-transporting ATPase | H2O [cytosol] + ATP [cytosol] + Cu2+ [cytosol] -> ADP [cytosol] + Phosphate [cytosol] + Cu2+ [extracellular] + H+ [cytosol] | several | 3.6.3.-, 3.6.3.4, 3.A.3.-.- | 1590_._219_._peg_._1540 or 1590_._219_._peg_._2970 or 1590_._219_._peg_._835 | -
rxn10571_c: Mg2+-importing ATPase | H2O [cytosol] + ATP [cytosol] + Mg [extracellular] -> ADP [cytosol] + Phosphate [cytosol] + H+ [cytosol] + Mg [cytosol] | several | 3.6.3.2, 7.2.2.m | - | -
rxn05616_c: magnesium transport in/out via permease (no H+) | Mg [cytosol] <-> Mg [extracellular] | several | 1.A.35.-.- | 1590_._219_._peg_._800 | -

Genes: 1590_._219_._peg_._2536, 1590_._219_._peg_._1796, 1590_._219_._peg_._265, 1590_._219_._peg_._2671, 1590_._219_._peg_._1798, 1590_._219_._peg_._266, 1590_._219_._peg_._2672, 1590_._219_._peg_._1540, 1590_._219_._peg_._2970, 1590_._219_._peg_._835, 1590_._219_._peg_._2772, 1590_._219_._peg_._2990, 1590_._219_._peg_._328, 1590_._219_._peg_._566, 1590_._219_._peg_._568, 1590_._219_._peg_._567, 1590_._219_._peg_._1031, 1590_._219_._peg_._1917, 1590_._219_._peg_._1918, 1590_._219_._peg_._2010, 1590_._219_._peg_._2069, 1590_._219_._peg_._2089, 1590_._219_._peg_._570, 1590_._219_._peg_._1120, 1590_._219_._peg_._1610, 1590_._219_._peg_._2840, 1590_._219_._peg_._2854, 1590_._219_._peg_._3021, 1590_._219_._peg_._560, 1590_._219_._peg_._2849, 1590_._219_._peg_._2850, 1590_._219_._peg_._3161, 1590_._219_._peg_._3074, 1590_._219_._peg_._3075, 1590_._219_._peg_._1332, 1590_._219_._peg_._2813, 1590_._219_._peg_._1887, 1590_._219_._peg_._1889, 1590_._219_._peg_._581, 1590_._219_._peg_._1786, 1590_._219_._peg_._37, 1590_._219_._peg_._981, 1590_._219_._peg_._991, 1590_._219_._peg_._994, 1590_._219_._peg_._995, 1590_._219_._peg_._992, 1590_._219_._peg_._993, 1590_._219_._peg_._2537, 1590_._219_._peg_._137, 1590_._219_._peg_._764, 1590_._219_._peg_._1684, 1590_._219_._peg_._1929, 1590_._219_._peg_._2822, 1590_._219_._peg_._2823, 1590_._219_._peg_._675, 1590_._219_._peg_._1202, 1590_._219_._peg_._1807, 1590_._219_._peg_._1584, 1590_._219_._peg_._1466, 1590_._219_._peg_._2366, 1590_._219_._peg_._1770, 1590_._219_._peg_._1771, 1590_._219_._peg_._2233, 1590_._219_._peg_._2962, 1590_._219_._peg_._390, 1590_._219_._peg_._2116, 1590_._219_._peg_._2118, 1590_._219_._peg_._1303, 1590_._219_._peg_._2040, 1590_._219_._peg_._898, 1590_._219_._peg_._896, 1590_._219_._peg_._901, 1590_._219_._peg_._902, 1590_._219_._peg_._897, 1590_._219_._peg_._331, 1590_._219_._peg_._1227, 1590_._219_._peg_._1339, 1590_._219_._peg_._708, 1590_._219_._peg_._1059, 1590_._219_._peg_._1136, 1590_._219_._peg_._2260, 1590_._219_._peg_._2310, 1590_._219_._peg_._1486, 1590_._219_._peg_._1861, 1590_._219_._peg_._3097, 1590_._219_._peg_._800, 1590_._219_._peg_._1292, 1590_._219_._peg_._1702, 1590_._219_._peg_._1867, 1590_._219_._peg_._1868, 1590_._219_._peg_._2112, 1590_._219_._peg_._1090, 1590_._219_._peg_._2231, 1590_._219_._peg_._1802, 1590_._219_._peg_._1298, 1590_._219_._peg_._1299, 1590_._219_._peg_._1300, 1590_._219_._peg_._2654, 1590_._219_._peg_._1114, 1590_._219_._peg_._2753, 1590_._219_._peg_._1901, 1590_._219_._peg_._1902, 1590_._219_._peg_._1501, 1590_._219_._peg_._1851, 1590_._219_._peg_._2561, 1590_._219_._peg_._2860, 1590_._219_._peg_._3020, 1590_._219_._peg_._738, 1590_._219_._peg_._741, 1590_._219_._peg_._2170, 1590_._219_._peg_._3022, 1590_._219_._peg_._1500, 1590_._219_._peg_._2169